Growth in Saccharomyces cerevisiae S288C
Subsystem of Model Exported from COBRA Toolbox (hongzhonglu/yeast_GEM_multi_omics_analysis), a genome-scale metabolic model of Saccharomyces cerevisiae S288C. It holds 9 reactions.

1. lipid pseudoreaction - merge
   lipid backbone + lipid chain => lipid  (cytoplasm)
   Note: pseudo-reaction part of the SLIMEr formalism (PR #112); units in mg/gDWh

2. biomass pseudoreaction
   55.3 ATP + 55.3 H2O + lipid + protein + carbohydrate + RNA + DNA + cofactor + ion => 55.3 ADP + biomass + 55.3 H+ + 55.3 phosphate  (cytoplasm)

3. non-growth associated maintenance reaction
   ATP + H2O => ADP + H+ + phosphate  (cytoplasm)

4. protein pseudoreaction
   0.527012 Ala-tRNA(Ala) + 0.184592 Arg-tRNA(Arg) + 0.11682 Asn-tRNA(Asn) + 0.341731 Asp-tRNA(Asp) + 0.00758126 Cys-tRNA(Cys) + 0.12107 Gln-tRNA(Gln) + 0.34667 Glu-tRNA(Glu) + 0.333575 Gly-tRNA(Gly) + 0.0761572 His-tRNA(His) + 0.22135 Ile-tRNA(Ile) + 0.340467 Leu-tRNA(Leu) + 0.328751 Lys-tRNA(Lys) + 0.0582379 Met-tRNA(Met) + 0.153808 Phe-tRNA(Phe) + 0.189187 Pro-tRNA(Pro) + 0.212964 Ser-tRNA(Ser) + 0.219857 Thr-tRNA(Thr) + 0.0326224 Trp-tRNA(Trp) + 0.117165 Tyr-tRNA(Tyr) + 0.30394 Val-tRNA(Val) => 0.527012 tRNA(Ala) + 0.184592 tRNA(Arg) + 0.11682 tRNA(Asn) + 0.341731 tRNA(Asp) + 0.00758126 tRNA(Cys) + 0.12107 tRNA(Gln) + 0.34667 tRNA(Glu) + 0.333575 tRNA(Gly) + 0.0761572 tRNA(His) + 0.22135 tRNA(Ile) + 0.340467 tRNA(Leu) + 0.328751 tRNA(Lys) + 0.0582379 tRNA(Met) + 0.153808 tRNA(Phe) + 0.189187 tRNA(Pro) + 0.212964 tRNA(Ser) + 0.219857 tRNA(Thr) + 0.0326224 tRNA(Trp) + 0.117165 tRNA(Tyr) + 0.30394 tRNA(Val) + protein  (cytoplasm)

5. carbohydrate pseudoreaction
   0.748515 (1->3)-beta-D-glucan + 0.250092 (1->6)-beta-D-glucan + 0.361415 glycogen + 0.71094 mannan + 0.138276 trehalose => carbohydrate  (cytoplasm)

6. RNA pseudoreaction
   0.0445348 AMP + 0.0432762 CMP + 0.0445348 GMP + 0.0579921 UMP => RNA  (cytoplasm)

7. DNA pseudoreaction
   0.0036 dAMP + 0.0024 dCMP + 0.0024 dGMP + 0.0036 dTMP => DNA  (cytoplasm)

8. cofactor pseudoreaction
   0.00019 CoA + 1e-05 FAD + 0.00265 NAD + 0.00015 NADH + 0.00057 NADP(+) + 0.0027 NADPH + 0.00099 riboflavin + 1.2e-06 TDP + 6.34e-05 THF + 1e-06 heme a => cofactor  (cytoplasm)
   Note: added for BiomassUpdate (PR #174)

9. ion pseudoreaction
   3.04e-05 iron(2+) + 0.00363 potassium + 0.00397 sodium + 0.02 sulphate + 0.00129 chloride + 0.00273 Mn(2+) + 0.000748 Zn(2+) + 0.000217 Ca(2+) + 0.00124254 Mg(2+) + 0.000659 Cu2(+) => ion  (cytoplasm)
   Note: added for BiomassUpdate (PR #174)